Lactobacillus coryniformis subsp coryniformis KCTC 3167 (ModelSEED/AGORA2_models), a genome-scale metabolic model of Loigolactobacillus coryniformis: subsystems with one or two reactions
The model file names no subsystems; reactions are grouped by the subsystem or pathway that their identifiers have in BiGG, VMH, KEGG or MetaCyc, so a group may be only a fragment of its pathway.

1. S Propane 1 2 diol dehydratase, EC 4.2.1.28
   (S)-propane-1,2-diol -> H2O + Propanal  (cytoplasm)
   Genes: LACCS_RS0105115 or LACCS_RS0105105 or LACCS_RS0105110
2. Acetoacetyl Coenzyme A:Acetate Coa-Transferase, EC 6.2.1.16
   Acetoacetate + ATP + CoA -> Acetoacetyl-CoA + AMP + Diphosphate  (cytoplasm)
   Genes: LACCS_RS0100440 and unknown gene
Subsystem: Propanoate metabolism

1. 4-oxalocrotonate tautomerase, EC 5.3.2.6
   2-Hydroxymuconate <-> 4-Oxalocrotonate  (cytoplasm)
   Genes: LACCS_RS0109615
Subsystem: Benzoate degradation

1. 4-Nitrophenyl phosphate phosphohydrolase, EC 3.1.3.1, 3.1.3.2, 3.1.3.41
   4-nitrophenyl phosphate(2-) + H2O -> H+ + phosphate + 4-Hydroxynitrobenzene, p-Nitrophenol  (cytoplasm)
   Genes: LACCS_RS0113150
Subsystem: Aminobenzoate degradation

1. 5aizc decarboxylase, EC 4.1.1.21
   5-amino-1-(5-phospho-D-ribosyl)imidazole-4-carboxylate + H+ -> 5-amino-1-(5-phospho-D-ribosyl)imidazole + CO2  (cytoplasm)
   Genes: (LACCS_RS0102575 and (LACCS_RS0107800 or LACCS_RS0102570)) or LACCS_RS0102570 or LACCS_RS0107800 or LACCS_RS0102575
2. Xanthine:NAD+ Oxidoreductase, EC 1.17.1.4
   H2O + NAD+ + Xanthine -> H+ + NADH + Urate  (cytoplasm)
   Genes: LACCS_RS13960 and LACCS_RS0100720 and LACCS_RS0100725
Subsystem: Purine catabolism

1. Salicin 6 phosphate glucohydrolase, EC 3.2.1.86
   H2O + Salicin 6-phosphate -> 2-(Hydroxymethyl)phenol + beta-D-glucose 6-phosphate  (cytoplasm)
   Genes: LACCS_RS0105480 or LACCS_RS0112345 or LACCS_RS0109420 or LACCS_RS0113155 or LACCS_RS0109305
2. pyruvatethiamin diphosphate acetaldehydetransferase, EC 2.2.1.6
   H+ + Pyruvate + Thiamine diphosphate -> CO2 + Hydroxy ethyl Thiamin diphosphate  (cytoplasm)
   Genes: LACCS_RS0105580 and LACCS_RS0105575
Subsystem: Energy Production and Conversion

1. acetolactate decarboxylase, EC 4.1.1.5
   (S)-2-Acetolactate + H+ -> (R)-Acetoin + CO2  (cytoplasm)
   Genes: LACCS_RS0106845
Subsystem: Carbohydrate Metabolism

1. Acetylornithine deacetylase, reversible, EC 3.5.1.14, 3.5.1.16
   N(2)-acetyl-L-ornithine + H2O <-> Acetate + Ornithine  (cytoplasm)
   Genes: LACCS_RS0111095 or LACCS_RS0113635 or LACCS_RS0105855
Subsystem: UREA CYCLE

1. acylphosphatase (2), EC 3.6.1.7
   Acetyl phosphate + H2O -> Acetate + H+ + phosphate  (cytoplasm)
   Genes: LACCS_RS0108840
Subsystem: Pyruvate Met

1. ATP synthase (four protons for one ATP), EC 3.6.3.14
   ADP [cytoplasm] + 4 H+ [extracellular] + phosphate [cytoplasm] -> ATP [cytoplasm] + H2O [cytoplasm] + 3 H+ [cytoplasm]
   Genes: unknown genes and LACCS_RS0103260 and LACCS_RS0103255 and LACCS_RS0103250 and LACCS_RS0103265 and LACCS_RS0103245 and unknown genes
Subsystem: Respiration

1. biotin-carboxyl-carrier-protein:carbon-dioxide ligase (ADP-forming)
   Holocarboxylase (biotin covalent bound to Lys residue of apoC) + ATP + Bicarbonate -> ADP + Carboxybiotin-carboxyl-carrier protein + H+ + phosphate  (cytoplasm)
   Genes: (LACCS_RS0111830 or LACCS_RS0105440) and (LACCS_RS0102100 or LACCS_RS0111155 or LACCS_RS0110630) and (LACCS_RS0110640 or LACCS_RS0111160 or LACCS_RS0102105) and unknown gene
Subsystem: Biotin metabolism

1. cellobiose transport via PEPPyr PTS
   cellobiose [extracellular] + Phosphoenolpyruvate [cytoplasm] -> 6-Phospho-beta-D-glucosyl-(1,4)-D-glucose [cytoplasm] + Pyruvate [cytoplasm]
   Genes: ((LACCS_RS0112350 or LACCS_RS0113160 or LACCS_RS0108085) and LACCS_RS0109815) or LACCS_RS0113165
Subsystem: Transport, Inner Membrane

1. cytochrome oxidase bd (menaquinol-8: 2 protons), EC 1.10.3.12
   2 H+ [cytoplasm] + Menaquinol 8 [cytoplasm] + 0.5 O2 [cytoplasm] -> H2O [cytoplasm] + 2 H+ [extracellular] + Menaquinone 8 [cytoplasm]
   Genes: LACCS_RS0107855 or LACCS_RS0107850
Subsystem: Redox Metabolism

1. Deoxyadenosine Kinase, EC 2.7.1.145, 2.7.1.74, 2.7.1.76
   ATP + 2-deoxyadenosine -> ADP + dAMP(2-) + H+  (cytoplasm)
   Genes: (LACCS_RS0103395 or LACCS_RS0101485) and (LACCS_RS0101485 or LACCS_RS0103395)
2. Guanosine ribohydrolase, EC 3.2.2.1
   Guanosine + H2O -> Guanine + D-ribose  (cytoplasm)
   Genes: LACCS_RS0111755 or LACCS_RS0111870
Subsystem: Purine metabolism

1. N-acetyl-L,L-diaminopimelate deacetylase, EC 3.5.1.47
   H2O + N6-Acetyl-LL-2,6-diaminoheptanedioate <-> LL-2,6-Diaminoheptanedioate + Acetate  (cytoplasm)
   Genes: LACCS_RS0107120
Subsystem: Lysine biosynthesis

1. DCMP Deaminase, EC 3.5.4.12
   dCMP + H2O + H+ <-> dUMP + Ammonium  (cytoplasm)
   Genes: LACCS_RS0102675
2. uridine kinase (ITP:Uridine), EC 2.7.1.48
   ITP(3-) + Uridine -> H+ + IDP(3-) + UMP  (cytoplasm)
   Genes: LACCS_RS0108880
Subsystem: Pyrimidine metabolism

1. dihydroneopterin aldolase, EC 4.1.2.25
   Dihydroneopterin -> 2-Amino-4-hydroxy-6-hydroxymethyl-7,8-dihydropteridine + glycolaldehyde  (cytoplasm)
   Genes: LACCS_RS0107110
2. dihydropteroate synthase, EC 2.5.1.15
   2-Amino-4-hydroxy-6-hydroxymethyl-7,8-dihydropteridine + 4-Aminobenzoate -> Dihydropteroate + H2O  (cytoplasm)
   Genes: LACCS_RS14480
Subsystem: Folate biosynthesis

1. Fatty-Acid- Coenzyme A Ligase (Hexadecenoate)
   ATP + CoA + Hexadecenoate (n-C16:1) <-> AMP + Hexadecenoyl-CoA (n-C16:1CoA) + Diphosphate  (cytoplasm)
   Genes: LACCS_RS0100440
Subsystem: Fatty acid activation

1. Ferrochelatase, Cytosol
   Fe2+ + Protoporphyrin -> 2 H+ + Protoheme  (cytoplasm)
   Genes: LACCS_RS0110720
Subsystem: Heme synthesis

1. Formate Dehydrogenase, EC 1.2.1.2
   Formate + NAD+ -> CO2 + NADH  (cytoplasm)
   Genes: LACCS_RS0102505
Subsystem: Methane metabolism

1. Farnesyltranstransferase, EC 2.5.1.29
   Farnesyl diphosphate + Isopentenyl diphosphate -> 2-trans,6-trans,10-trans-geranylgeranyl diphosphate(3-) + Diphosphate  (cytoplasm)
   Genes: LACCS_RS0110020 or LACCS_RS0100890 or LACCS_RS0100895
2. Hydroxymethylglutaryl CoA synthase, EC 2.3.3.10
   CoA + H+ + Hydroxymethylglutaryl-CoA <-> Acetoacetyl-CoA + Acetyl-CoA + H2O  (cytoplasm)
   Genes: LACCS_RS0104575
Subsystem: Cholesterol metabolism

1. Farnesyltranstransferase (Trans, Trans, Cis-Geranylgeranyl Diphosphate-Generating), EC 2.5.1.-
   Farnesyl diphosphate + Isopentenyl diphosphate -> Diphosphate + trans,trans,cis-Geranylgeranyl diphosphate  (cytoplasm)
   Genes: LACCS_RS0104380
Subsystem: N-Glycan biosynthesis

1. glycerol-3-phosphate cytidylyltransferase, EC 2.7.7.39
   CTP + Glycerol 3-phosphate + H+ -> CDPglycerol + Diphosphate  (cytoplasm)
   Genes: LACCS_RS0105985 or LACCS_RS0102370
2. trans-hexaprenyltranstransferase, EC 2.5.1.30
   all-trans-Hexaprenyl diphosphate + Isopentenyl diphosphate -> all-trans-Heptaprenyl diphosphate + Diphosphate  (cytoplasm)
   Genes: (LACCS_RS0100890 or LACCS_RS0110020) and LACCS_RS0100895
Subsystem: Teichoic acid biosynthesis

1. phosphoribosylglycinamide synthetase, EC 6.3.4.13
   ATP + Glycine + 5-Phospho-beta-D-ribosylamine -> ADP + N1-(5-Phospho-D-ribosyl)glycinamide + H+ + phosphate  (cytoplasm)
   Genes: LACCS_RS0102525
2. phosphoribosylglycinamide formyltransferase, irreversible, EC 2.1.2.2
   10-Formyltetrahydrofolate + N1-(5-Phospho-D-ribosyl)glycinamide -> N2-Formyl-N1-(5-phospho-D-ribosyl)glycinamide + H+ + 5,6,7,8-Tetrahydrofolate  (cytoplasm)
   Genes: LACCS_RS0102535
Subsystem: Purine synthesis

1. Glycine Hydroxymethyltransferase, Reversible, EC 2.1.2.1
   L-serine + 5,6,7,8-Tetrahydrofolate <-> Glycine + H2O + 5,10-Methylenetetrahydrofolate  (cytoplasm)
   Genes: LACCS_RS0103290
2. Phosphoserine Transaminase, EC 2.6.1.52
   3-phosphonatooxypyruvate(3-) + L-glutamate -> 2-Oxoglutarate + O-Phospho-L-serine  (cytoplasm)
   Genes: LACCS_RS0107830
Subsystem: Glycine and Serine Metabolism

1. D-glucarate hydro-lyase, EC 4.2.1.40
   D-glucarate(2-) -> 2-Dehydro-3-deoxy-D-glucarate + H2O  (cytoplasm)
   Genes: LACCS_RS0113855 or LACCS_RS0113835
Subsystem: Ascorbate and aldarate metabolism

1. glucosyltransferase III (LPS core synthesis), EC 2.4.1.-
   glucosyl-galactosyl-glucosyl-inner core oligosaccharide lipid A + UDPglucose -> glucosyl-glucosyl-galactosyl-glucosyl-inner core oligosaccharide lipid A + H+ + UDP  (cytoplasm)
   Genes: LACCS_RS0104515
Subsystem: Lipopolysaccharide Biosynthesis / Recycling

1. glutamine synthetase (uaagmda), EC 6.3.1.2
   ATP + Ammonium + Undecaprenyl-diphospho-N-acetylmuramoyl-(N-acetylglucosamine)-L-ala-D-glu-meso-2,6-diaminopimeloyl-D-ala-D-ala -> ADP + H+ + phosphate + Undecaprenyl-diphospho-N-acetylmuramoyl-(N-acetylglucosamine)-L-alanyl-D-glutaminyl-meso-2,6-diaminopimeloyl-D-alanyl-D-alanine  (cytoplasm)
   Genes: LACCS_RS0108975
Subsystem: Peptidoglycan biosynthesis

1. Glycolate dehydrogenase (NAD), EC 1.1.1.26
   glyoxylate + H+ + NADH -> glycolate + NAD+  (cytoplasm)
   Genes: LACCS_RS15075 and LACCS_RS15075
2. Glycolate Dehydrogenase (NADP), EC 1.1.1.79
   glyoxylate + H+ + NADPH -> glycolate + NADP+  (cytoplasm)
   Genes: LACCS_RS15075 and LACCS_RS15075
Subsystem: Glyoxylate Metabolism

1. Hydrolysis of Glycylphenylalanine, EC 3.4.11.2
   Glycylphenylalanine + H2O <-> Glycine + L-phenylalanine  (cytoplasm)
   Genes: LACCS_RS0110290 or LACCS_RS0110130 or LACCS_RS0109015
Subsystem: Alternate Carbon and Nitrogen source, Dipeptide Metabolism

1. Glutathione Peroxidase, EC 1.11.1.9
   2 Reduced glutathione + Hydrogen peroxide -> Oxidized glutathione + 2 H2O  (cytoplasm)
   Genes: LACCS_RS0102440
Subsystem: Glutathione metabolism

1. 2-hydroxyhepta-2,4-diene-1,7-dioate isomerase, EC 4.1.1.68
   2-Hydroxyhepta-2-4-dienedioate <-> 2-Oxohept-3-ene-1,7-dioate  (cytoplasm)
   Genes: LACCS_RS0111030
Subsystem: Tyrosine metabolism

1. Histidinol-phosphate aminotransferase (EC 2.6.1.9)
   2-Oxoglutarate + L-Histidinol phosphate <-> L-glutamate + 3-(Imidazol-4-yl)-2-oxopropyl phosphate  (cytoplasm)
   Genes: LACCS_RS0110865 and unknown gene
Subsystem: Amino acids and related molecules

1. L-2-Amino-6-oxopimelate conversion to 2,3,4,5-Tetrahydrodipicolinate (spontaneous)
   L-2-Amino-6-oxopimelate -> H2O + H+ + 2,3,4,5-Tetrahydrodipicolinate  (cytoplasm)
Subsystem: Lysine metabolism

1. Methylglyoxal Synthase, EC 4.2.3.3
   Dihydroxyacetone phosphate -> methylglyoxal + phosphate  (cytoplasm)
   Genes: LACCS_RS0109575
2. Lactoylglutathione Lyase, EC 4.4.1.5
   Reduced glutathione + methylglyoxal -> (R)-S-lactoylglutathionate(1-)  (cytoplasm)
   Genes: LACCS_RS0100235
Subsystem: Methylglyoxal Metabolism

1. malic enzyme (NAD), EC 1.1.1.38
   L-malate + NAD+ -> CO2 + NADH + Pyruvate  (cytoplasm)
   Genes: LACCS_RS0102080 or LACCS_RS0113460
2. Inorganic Diphosphatase, EC 3.6.1.1
   H2O + Diphosphate -> H+ + 2 phosphate  (cytoplasm)
   Genes: LACCS_RS0103700
Subsystem: Anaplerotic Reactions

1. Myo-Inositol 3-Phosphatase, EC 3.1.3.25
   H2O + 1D-myo-inositol 3-phosphate(2-) -> myo-inositol + phosphate  (cytoplasm)
   Genes: LACCS_RS0102725
2. Myo-Inositol 4-Phosphatase, EC 3.1.3.25
   H2O + 1D-myo-inositol 4-phosphate(2-) -> myo-inositol + phosphate  (cytoplasm)
   Genes: LACCS_RS0102725
Subsystem: Inositol phosphate metabolism

1. methylmalonate-semialdehyde dehydrogenase (propanol), EC 1.2.1.27
   CoA + NAD+ + Propanal -> H+ + NADH + Propanoyl-CoA  (cytoplasm)
   Genes: LACCS_RS0105050
Subsystem: 1 2 Propanediol Catabolism

1. NAD kinase (dTTP), EC 2.7.1.23
   dTTP + NAD+ -> dTDP + H+ + NADP+  (cytoplasm)
   Genes: LACCS_RS0104805
Subsystem: Nucleotides and nucleic acids

1. NAPRTase, EC 2.4.2.11
   H+ + Nicotinate + 5-Phospho-alpha-D-ribose 1-diphosphate -> Nicotinate D-ribonucleotide + Diphosphate  (cytoplasm)
   Genes: LACCS_RS0100735 or LACCS_RS0101265
Subsystem: Nicotinate and nicotinamide metabolism

1. nitrate transport via ABC system
   ATP [cytoplasm] + H2O [cytoplasm] + Nitrate [extracellular] -> ADP [cytoplasm] + H+ [cytoplasm] + Nitrate [cytoplasm] + phosphate [cytoplasm]
   Genes: LACCS_RS0100450
Subsystem: ATP-driven transport

1. R04987, EC 1.14.13.-
   2-Octaprenylphenol + H+ + NADPH + O2 -> 2-Octaprenyl-6-hydroxyphenol + H2O + NADP+  (cytoplasm)
   Genes: LACCS_RS0110940
2. 2-succinyl-5-enolpyruvyl-6-hydroxy-3-cyclohexene-1-carboxylic-acid synthase, EC 2.2.1.9
   2-Oxoglutarate + H+ + Isochorismate -> 2-Succinyl-5-enolpyruvyl-6-hydroxy-3-cyclohexene-1-carboxylate + CO2  (cytoplasm)
   Genes: LACCS_RS0108040
Subsystem: Ubiquinone and other terpenoid-quinone biosynthesis

1. 2-oxoisovalerate dehydrogenase (acylating; 4-methyl-2-oxopentaoate), EC 1.2.1.25
   4-methyl-2-oxopentanoate + CoA + NAD+ <-> CO2 + Isovaleryl-CoA + NADH  (cytoplasm)
2. 2-oxoisovalerate dehydrogenase (acylating; 3-methyl-2-oxopentanoate), EC 1.2.1.25
   3-methyl-2-oxopentanoate + CoA + NAD+ -> 2-methylbutanoyl-CoA(4-) + CO2 + NADH  (cytoplasm)
Subsystem: Valine, leucine and isoleucine degradation

1. precorrin-8X methylmutase, EC 5.4.1.2
   H+ + Precorrin 8 -> Hydrogenobyrinate  (cytoplasm)
   Genes: LACCS_RS0104995
Subsystem: Cofactor biosynthesis: Vitamin B12

1. Pyridoxine 5-Phosphate Oxidase, EC 1.4.3.5
   O2 + Pyridoxine 5-phosphate -> Hydrogen peroxide + Pyridoxal 5-phosphate  (cytoplasm)
   Genes: LACCS_RS0111860 or LACCS_RS0109525
2. Pyridoxamine 5-Phosphate Oxidase, EC 1.4.3.5
   H2O + O2 + Pyridoxamine 5-phosphate -> Hydrogen peroxide + Ammonium + Pyridoxal 5-phosphate  (cytoplasm)
   Genes: LACCS_RS0109525 or LACCS_RS0111860
Subsystem: Vitamin B6 metabolism

1. Pyruvate,phosphate dikinase., EC 2.7.9.1
   ATP + phosphate + Pyruvate -> AMP + H+ + Phosphoenolpyruvate + Diphosphate  (cytoplasm)
   Genes: LACCS_RS0109915
Subsystem: Central Metabolism

1. Phosphopantothenate-Cysteine Ligase, EC 6.3.2.-, 6.3.2.5
   D-4-Phosphopantothenate + ATP + L-cysteine -> N-((R)-4-Phosphopantothenoyl)-L-cysteine + AMP + H+ + Diphosphate  (cytoplasm)
   Genes: LACCS_RS0109090
Subsystem: CoA Biosynthesis

1. pyrimidine nucleoside phosphorylase cytosine, EC 2.4.2.2
   cytosine + alpha-D-Ribose 1-phosphate <-> Cytidine + phosphate  (cytoplasm)
   Genes: LACCS_RS0113030
Subsystem: Pyrimidine catabolism

1. D sorbitol transport via PEPPyr PTS
   Phosphoenolpyruvate [cytoplasm] + D-glucitol [extracellular] -> Pyruvate [cytoplasm] + D-Sorbitol 6-phosphate [cytoplasm]
   Genes: unknown genes and LACCS_RS0108215 and LACCS_RS0112995 and LACCS_RS0113000
Subsystem: PEP-dependent transporter

1. succinate-semialdehyde dehydrogenase (NAD), reversible, EC 1.2.1.16, 1.2.1.24
   H2O + NAD+ + Succinic semialdehyde <-> 2 H+ + NADH + Succinate  (cytoplasm)
   Genes: LACCS_RS0106595 or LACCS_RS0103405
2. succinate-semialdehyde dehydrogenase (NADP), reversible, EC 1.2.1.16
   H2O + NADP+ + Succinic semialdehyde <-> 2 H+ + NADPH + Succinate  (cytoplasm)
   Genes: LACCS_RS0103405 or LACCS_RS0106595
Subsystem: Butanoate metabolism

1. a-galactosidase (stachyose), EC 3.2.1.22
   H2O + Stachyose <-> D-Galactose + Raffinose  (cytoplasm)
   Genes: LACCS_RS0104825
Subsystem: Plant polysaccharide degradation

1. dTDP-4-dehydrorhamnose reductase, reversible, EC 1.1.1.133
   dTDP-4-dehydro-6-deoxy-L-mannose(2-) + H+ + NADPH <-> dTDP-L-rhamnose + NADP+  (cytoplasm)
   Genes: LACCS_RS0101300
Subsystem: Lipopolysaccharide biosynthesis

1. hydrogen peroxide reductase (thioredoxin), EC 1.11.1.7
   Hydrogen peroxide + Reduced thioredoxin -> 2 H2O + Oxidized thioredoxin  (cytoplasm)
   Genes: LACCS_RS0107155 or LACCS_RS0111960 or LACCS_RS0106705
Subsystem: Cofactor and Prosthetic Group Metabolism

1. Thiamin Pyrophosphokinase (Ec 2.7.6.2)
   ATP + Thiamin -> AMP + H+ + Thiamine diphosphate  (cytoplasm)
   Genes: LACCS_RS0109130
Subsystem: Thiamine metabolism

1. Thioredoxin reductase (EC 1.8.1.9)
   H+ + NADPH + Oxidized thioredoxin <-> NADP+ + Reduced thioredoxin  (cytoplasm)
   Genes: LACCS_RS0100505 or LACCS_RS0111685 or LACCS_RS0111885
Subsystem: Sulfur metabolism

1. beta-1,4-N-acetylmannosaminyltransferase, EC 2.4.1.187
   UDP-N-acetyl-D-mannosamine + Undecaprenyl diphospho N-acetyl-glucosamine <-> N-Acetyl-beta-D-mannosaminyl-1,4-N-acetyl-D- glucosaminyldiphosphoundecaprenol + H+ + UDP  (cytoplasm)
2. UDP-N-acetylglucosamine 1-carboxyvinyltransferase (EC 2.5.1.7)
   Phosphoenolpyruvate + UDP-N-acetyl-alpha-D-glucosamine(2-) <-> phosphate + UDP-N-acetyl-3-O-(1-carboxyvinyl)-D-glucosamine  (cytoplasm)
   Genes: LACCS_RS0103235 or LACCS_RS0101655
Subsystem: Aminosugar metabolism

1. UDP-N-Acetylglucosamine 4-Epimerase, EC 5.1.3.7
   UDP-N-acetyl-alpha-D-glucosamine(2-) <-> UDP-N-acetyl-D-galactosamine(2-)  (cytoplasm)
   Genes: LACCS_RS0101125 or LACCS_RS0111025 or LACCS_RS0106020
Subsystem: Aminosugars metabolism

1. Isocitrate:NADP+ Oxidoreductase (Decarboxylating) Ec:1.1.1.42
   Isocitrate + NADP+ <-> oxalatosuccinate(3-) + H+ + NADPH  (cytoplasm)
   Genes: LACCS_RS0101030
2. Oxalosuccinate:NADP+ Oxidoreductase (Decarboxylating) Ec:1.1.1.42
   oxalatosuccinate(3-) + H+ -> 2-Oxoglutarate + CO2  (cytoplasm)
   Genes: LACCS_RS0101030
Subsystem: Citrate cycle (TCA cycle)